One subsystem of Model Exported from COBRA Toolbox (emilpaulitz/PCM), a genome-scale metabolic model of an organism or community that the file does not name: 22 reactions and 18 genes.

reaction | equation | compartment | EC | gene rule | PMID
L-threonine ammonia-lyase (2-oxobutanoate-forming) | L-Threonine => Ammonia + 2-Oxobutanoate | chloroplast | 4.3.1.19 | LOC103710185 | -
pyruvate:2-oxobutanoate acetaldehydetransferase (decarboxylating) | Pyruvate + 2 H+, proton + 2-Oxobutanoate => CO2, carbon dioxide + (S)-2-Aceto-2-hydroxybutanoate | chloroplast | 2.2.1.6 | LOC103713706 | -
(S)-2-Aceto-2-hydroxybutanoate:NADP+ oxidoreductase (isomerizing) | (S)-2-Aceto-2-hydroxybutanoate <=> (R)-3-Hydroxy-3-methyl-2-oxopentanoate | chloroplast | 1.1.1.86 | LOC103704393 or lcl_NC_052400.1_prot_XP_008785919.2_1717 | -
(R)-2,3-Dihydroxy-3-methylpentanoate:NADP+ oxidoreductase (isomerizing) | NADP+ + (R)-2,3-Dihydroxy-3-methylpentanoate <=> NADPH + H+, proton + (R)-3-Hydroxy-3-methyl-2-oxopentanoate | chloroplast | 1.1.1.86 | LOC103704393 or lcl_NC_052400.1_prot_XP_008785919.2_1717 | -
pyruvate:pyruvate acetaldehydetransferase (decarboxylating); | 2 Pyruvate + H+, proton => CO2, carbon dioxide + 2-Acetolactate | chloroplast | 2.2.1.6 | LOC103713706 | -
(S)-2-Acetolactate pyruvate-lyase (carboxylating) | ThPP, Thiamine pyrophosphate + 2-Acetolactate <=> Pyruvate + 2-(alpha-Hydroxyethyl)thiamine diphosphate | chloroplast | 2.2.1.6 | LOC103713706 | -
AL synthase | Pyruvate + ThPP, Thiamine pyrophosphate + H+, proton => CO2, carbon dioxide + 2-(alpha-Hydroxyethyl)thiamine diphosphate | chloroplast | 2.2.1.6, 1.2.4.1 | LOC103695744 or LOC103713706 or LOC103723434 | -
(2R,3S)-3-methylmalate:NAD+ oxidoreductase | NADH + CO2, carbon dioxide + 2 H+, proton + 2-Oxobutanoate <=> NAD+ + D-erythro-3-Methylmalate | chloroplast | 1.1.1.85 | LOC103714417 | -
rxn05109 | H2O, water + Pyruvate + [FA0705] CoA 2:0 [Acetyl coenzyme A] + H+, proton => CoA + (R)-2-Methylmalate | chloroplast | 2.3.3.21 | unknown gene | -
(R)-2-methylmalate hydro-lyase (2-methylmaleate-forming) | (R)-2-Methylmalate => H2O, water + 2-Methylmaleate | chloroplast | 4.2.1.35 | lcl_NC_052393.1_prot_XP_038979720.1_2433 or lcl_NC_052393.1_prot_XP_038979721.1_2434 or lcl_NC_052393.1_prot_XP_038979722.1_2435 or lcl_NC_052393.1_prot_XP_038979723.1_2436 or lcl_NC_052393.1_prot_XP_038979724.1_2437 or lcl_NC_052393.1_prot_XP_038979725.1_2438 | -
acetyl-CoA:3-methyl-2-oxobutanoate C-acetyltransferase (thioester-hydrolysing, carboxymethyl-forming); | H2O, water + [FA0705] CoA 2:0 [Acetyl coenzyme A] + 3-Methyl-2-oxobutanoate => CoA + H+, proton + alpha-Isopropylmalate | chloroplast | 2.3.3.13 | LOC103705082 | -
L-Isoleucine:2-oxoglutarate aminotransferase | alpha-Ketoglutarate, 2-Oxoglutarate + H+, proton + L-Isoleucine <=> Glutamate + (S)-3-Methyl-2-oxopentanoic acid | chloroplast | 2.6.1.42 | LOC103707528 | -
L-Leucine:2-oxoglutarate aminotransferase | alpha-Ketoglutarate, 2-Oxoglutarate + L-Leucine <=> Glutamate + 4-Methyl-2-oxopentanoate | chloroplast | 2.6.1.42 | LOC103707528 | -
L-Valine:2-oxoglutarate aminotransferase | alpha-Ketoglutarate, 2-Oxoglutarate + L-Valine <=> Glutamate + 3-Methyl-2-oxobutanoate | chloroplast | 2.6.1.42 | LOC103707528 | -
(R)-2,3-Dihydroxy-3-methylbutanoate hydro-lyase | (R)-2,3-dihydroxy-3-methylbutanoate <=> H2O, water + 3-Methyl-2-oxobutanoate | chloroplast | 4.2.1.9 | LOC103698595 or lcl_NC_052409.1_prot_XP_008778852.2_352 | -
2-Isopropylmalate hydro-lyase | 2 H+, proton + alpha-Isopropylmalate <=> H2O, water + 2-Isopropylmaleate | chloroplast | 4.2.1.33 | At2g43090 and (lcl_NC_052393.1_prot_XP_038979720.1_2433 or lcl_NC_052393.1_prot_XP_038979721.1_2434 or lcl_NC_052393.1_prot_XP_038979722.1_2435 or lcl_NC_052393.1_prot_XP_038979723.1_2436) | -
3-Isopropylmalate hydro-lyase | 2 H+, proton + (2R,3S)-3-Isopropylmalate <=> H2O, water + 2-Isopropylmaleate | chloroplast | 4.2.1.33 | At2g43090 and (lcl_NC_052393.1_prot_XP_038979720.1_2433 or lcl_NC_052393.1_prot_XP_038979721.1_2434 or lcl_NC_052393.1_prot_XP_038979722.1_2435 or lcl_NC_052393.1_prot_XP_038979723.1_2436) | -
2-methylmaleate hydratase; | H2O, water + 2-Methylmaleate => D-erythro-3-Methylmalate | chloroplast | 4.2.1.35 | lcl_NC_052393.1_prot_XP_038979720.1_2433 or lcl_NC_052393.1_prot_XP_038979721.1_2434 or lcl_NC_052393.1_prot_XP_038979722.1_2435 or lcl_NC_052393.1_prot_XP_038979723.1_2436 or lcl_NC_052393.1_prot_XP_038979724.1_2437 or lcl_NC_052393.1_prot_XP_038979725.1_2438 | -
(2R,3S)-3-isopropylmalate:NAD+ oxidoreductase | NAD+ + H+, proton + (2R,3S)-3-Isopropylmalate => NADH + (2S)-2-Isopropyl-3-oxosuccinate | chloroplast | 1.1.1.85 | LOC103714417 | -
2-Oxo-4-methyl-3-carboxypentanoate decarboxylation | (2S)-2-Isopropyl-3-oxosuccinate => CO2, carbon dioxide + H+, proton + 4-Methyl-2-oxopentanoate | chloroplast | 1.1.1.85 | LOC103714417 | -
(R)-2,3-Dihydroxy-3-methylbutanoate:NADP+ oxidoreductase (isomerizing) | NADP+ + (R)-2,3-dihydroxy-3-methylbutanoate <=> NADPH + H+, proton + 3-Hydroxy-3-methyl-2-oxobutanoic acid | chloroplast | 1.1.1.86 | LOC103704393 or lcl_NC_052400.1_prot_XP_008785919.2_1717 | -
(R)-2,3-Dihydroxy-3-methylpentanoate hydro-lyase | (R)-2,3-Dihydroxy-3-methylpentanoate => H2O, water + (S)-3-Methyl-2-oxopentanoic acid | chloroplast | 4.2.1.9 | LOC103698595 or lcl_NC_052409.1_prot_XP_008778852.2_352 | -

Subsystem: Valine, leucine and isoleucine biosynthesis